One subsystem of BPE_RA10 (Devlin-Moyer/macaw), a genome-scale metabolic model of an organism or community that the file does not name: 3 reactions and 3 genes.

1. 7-cyano-7-deazaguanine reductase, EC 1.7.1.13
   preQ0 + 2 NADPH + 3 H+ => preQ1 + 2 NADP+  (system)
   Genes: BP2084

2. tRNA-guanine transglycosylase, EC 2.4.2.29
   preQ1 + 16S rRNA guanine => guanine + a 7-aminomethyl-7-deazaguanine at position 34 of a tRNA containing GUN anticodon  (system)
   Genes: BP1049

3. tRNA preQ134 S-adenosylmethionine ribosyltransferase-isomerase, EC 2.4.99.17
   S-adenosyl-L-methionine + a 7-aminomethyl-7-deazaguanine at position 34 of a tRNA containing GUN anticodon => adenine + L-methionine + H+ + a tRNA epoxyqueuosine  (system)
   Genes: BP1050

Subsystem: queuosine biosynthesis